filtered-Reactions.tbl (DriesClose/Validation-PaRMMoSaHN): phenylethanol biosynthesis
Organism: an organism or community that the file does not name
17 reactions and 5 genes.

reaction | equation | compartment | EC | gene rule | PMID
rxn00543_c0: Ethanol:NAD+ oxidoreductase | NAD + Ethanol <=> H+ + NADH + Acetaldehyde | cytosol | 1.1.1.1 | EGBHEG_22150 or EGBHEG_23635 | -
rxn00763_c0: Glycerol:NAD+ oxidoreductase | NAD + Glycerol <=> H+ + NADH + D-Glyceraldehyde | cytosol | 1.1.1.1 | EGBHEG_13255 or EGBHEG_22150 or EGBHEG_23635 | -
rxn01530_c0: Retinol:NAD+ oxidoreductase | NAD + Retinol <=> H+ + NADH + Retinal | cytosol | 1.1.1.1 | EGBHEG_22150 or EGBHEG_23635 | -
rxn01710_c0: Propane-1,3-diol:NAD+ 1-oxidoreductase | H+ + NADH + Propanal <=> NAD + Optal | cytosol | 1.1.1.1 | EGBHEG_00960 or EGBHEG_12345 or EGBHEG_22150 or EGBHEG_23635 | -
rxn01902_c0: Phenylethylalcohol:NAD+ oxidoreductase | NAD + 2-phenylethanol <=> H+ + NADH + alpha-Tolualdehyde | cytosol | 1.1.1.1 | EGBHEG_22150 or EGBHEG_23635 | -
rxn02996_c0: 4-Hydroxyphenylethanol:NAD+ oxidoreductase | NAD + Tyrosol <=> H+ + NADH + 4-Hydroxyphenylacetaldehyde | cytosol | 1.1.1.1 | EGBHEG_22150 or EGBHEG_23635 | -
rxn03282_c0: rxn03282 | NAD + 5beta-Cholestane-3alpha,7alpha,26-triol <=> H+ + NADH + 3alpha,7alpha-Dihydroxy-5beta-cholestan-26-al | cytosol | 1.1.1.1 | EGBHEG_22150 or EGBHEG_23635 | -
rxn03333_c0: 3,4-Dihydroxyphenylethyleneglycol:NAD+ oxidoreductase | NAD + 3,4-Dihydroxyphenylethyleneglycol <=> H+ + NADH + 3,4-Dihydroxymandelaldehyde | cytosol | 1.1.1.1 | EGBHEG_22150 or EGBHEG_23635 | -
rxn03955_c0: 3-Methylbutanol:NAD(P) oxidoreductase | NAD + Isoamyl alcohol <=> H+ + NADH + 3-Methylbutanal | cytosol | 1.1.1.1 | EGBHEG_22150 or EGBHEG_23635 | -
rxn04726_c0: 1-hydroxymethylnaphthalene:NAD+ oxidoreductase | NAD + 1-Naphthalenemethanol <=> H+ + NADH + 1-Naphthaldehyde | cytosol | 1.1.1.1 | EGBHEG_22150 or EGBHEG_23635 | -
rxn04736_c0: (2-naphthyl)methanol:NAD+ oxidoreductase | NAD + (2-Naphthyl)methanol <=> H+ + NADH + 2-Naphthaldehyde | cytosol | 1.1.1.1 | EGBHEG_22150 or EGBHEG_23635 | -
rxn04908_c0: Trichloroethanol:NAD+ oxidoreductase | H+ + NADH + Chloral hydrate => H2O + NAD + Trichloroethanol | cytosol | 1.1.1.1 | EGBHEG_22150 or EGBHEG_23635 | -
rxn11809_c0: alcophosphamide:NAD+ oxidoreductase | H+ + NADH + Aldophosphamide <=> NAD + Alcophosphamide | cytosol | 1.1.1.1 | EGBHEG_22150 or EGBHEG_23635 | -
rxn11834_c0: 2-phenyl-1,3-propanediol monocarbamate:NAD+ oxidoreductase | NAD + 2-Phenyl-1,3-propanediol monocarbamate <=> H+ + NADH + 3-Carbamoyl-2-phenylpropionaldehyde | cytosol | 1.1.1.1 | EGBHEG_22150 or EGBHEG_23635 | -
rxn11838_c0: 4-hydroxy-5-phenyltetrahydro-1,3-oxazin-2-one:NAD+ oxidoreductase | NAD + 4-Hydroxy-5-phenyltetrahydro-1,3-oxazin-2-one <=> H+ + NADH + 5-Phenyl-1,3-oxazinane-2,4-dione | cytosol | 1.1.1.1 | EGBHEG_22150 or EGBHEG_23635 | -
rxn14054_c0: trans-3-Chloro-2-propene-1-ol:NAD+ oxidoreductase | NAD + trans-3-Chloro-2-propene-1-ol <=> H+ + NADH + 3-Chloroallyl aldehyde | cytosol | 1.1.1.1 | EGBHEG_22150 or EGBHEG_23635 | -
rxn14089_c0: cis-3-Chloro-2-propene-1-ol:NAD+ oxidoreductase | NAD + cis-3-Chloro-2-propene-1-ol <=> H+ + NADH + cis-3-Chloroallyl aldehyde | cytosol | 1.1.1.1 | EGBHEG_22150 or EGBHEG_23635 | -

Genes: EGBHEG_22150, EGBHEG_23635, EGBHEG_13255, EGBHEG_00960, EGBHEG_12345